CS_bin_15_pep (JianfengLiu1/Biohydrogen_GEMs_iMeta): Cysteine Metabolism
Organism: an organism or community that the file does not name
13 reactions and 12 genes.
The model file names no subsystems; reactions are grouped by the subsystem or pathway that their identifiers have in BiGG, VMH, KEGG or MetaCyc, so a group may be only a fragment of its pathway.

1. 3-sulfino-alanine transaminase (irreversible) (3SALATAi), EC 2.6.1.1
   3-Sulfino-L-alanine + 2-Oxoglutarate + H+ ⇌ 3-Sulfinopyruvate + L-Glutamate  (cytosol)

2. Adenylyl-sulfate kinase (ADSK), EC 2.7.1.25
   Adenosine 5'-phosphosulfate + ATP → ADP + H+ + 3'-Phosphoadenylyl sulfate  (cytosol)
   Genes: CS_bin_15_GM001955

3. Phosphoadenylyl-sulfate reductase (thioredoxin) (PAPSR), EC 1.8.4.8
   3'-Phosphoadenylyl sulfate + Reduced thioredoxin → 2 H+ + Adenosine 3',5'-bisphosphate + Sulfite + Oxidized thioredoxin  (cytosol)
   Genes: CS_bin_15_GM001282

4. 3',5'-bisphosphate nucleotidase (BPNT), EC 3.1.3.7, 3.1.3.97
   H2O + Adenosine 3',5'-bisphosphate → AMP + Phosphate  (cytosol)
   Genes: CS_bin_15_GM001473

5. Alanyl aminopeptidase (cys-gly) (AMPTASECG), EC 3.4.11.1, 3.4.11.2, 3.4.11.23, 3.4.13.-, 3.4.13.18
   Cys Gly + H2O → L-Cysteine + Glycine  (cytosol)
   Genes: CS_bin_15_GM000122 or CS_bin_15_GM000683 or CS_bin_15_GM002015 or (CS_bin_15_GM001491 and CS_bin_15_GM001583)

6. Cysteine Desulfhydrase (CYSDS), EC 4.4.1.1, 4.4.1.28, 4.4.1.8
   L-Cysteine + H2O → Hydrogen sulfide + Ammonium + Pyruvate  (cytosol)
   Genes: CS_bin_15_GM001266 or CS_bin_15_GM002024

7. Cysteine synthase (CYSS), EC 2.5.1.47, 2.5.1.65
   O-Acetyl-L-serine + Hydrogen sulfide → Acetate + L-Cysteine + H+  (cytosol)
   Genes: CS_bin_15_GM002128

8. Cysteine transaminase (CYSTA), EC 2.6.1.1, 2.6.1.3
   2-Oxoglutarate + L-Cysteine → L-Glutamate + Mercaptopyruvate  (cytosol)
   Genes: CS_bin_15_GM001540

9. Cysteine desulfurase (CYSDSF)
   L-Cysteine ⇌ L-Alanine + Sulfur  (cytosol)

10. Cysteine synthase (CYSS_2), EC 2.5.1.47, 2.5.1.65
   O-Acetyl-L-serine + Hydrogen sulfide → Acetate + L-Cysteine + H+  (cytosol)
   Genes: CS_bin_15_GM002128

11. ASPA2
   3-Sulfino-L-alanine + 2-Oxoglutarate + H+ → 3-Sulfinopyruvate + L-Glutamate  (cytosol)
   Genes: CS_bin_15_GM001540

12. Serine O-acetyltransferase (SERAT), EC 2.3.1.30
   Acetyl-CoA + L-Serine ⇌ O-Acetyl-L-serine + CoA  (cytosol)

13. Cysteine synthase  Thiosulfate (AHSERL4), EC 2.5.1.47, 2.5.1.49, 4.2.99.8
   O-Acetyl-L-serine + Reduced thioredoxin + Thiosulfate → Acetate + L-Cysteine + H+ + Sulfite + Oxidized thioredoxin  (cytosol)
   Genes: CS_bin_15_GM002128

Genes: CS_bin_15_GM001955, CS_bin_15_GM002128, CS_bin_15_GM000122, CS_bin_15_GM000683, CS_bin_15_GM002015, CS_bin_15_GM001491, CS_bin_15_GM001583, CS_bin_15_GM001540, CS_bin_15_GM001473, CS_bin_15_GM001266, CS_bin_15_GM002024, CS_bin_15_GM001282